Biotin metabolism - Streptococcus pyogenes MGAS6180 (serotype M28)
KEGG pathway spb00780
Organism: Streptococcus pyogenes MGAS6180 (serotype M28) (Prokaryotes > Bacteria > Bacilli > Streptococcus)
Derived from the reference map by orthology, which does not show that the pathway is active here.
Class: Metabolism > Metabolism of cofactors and vitamins

[Pimeloyl-ACP biosynthesis, BioC-BioH pathway, malonyl-ACP => pimeloyl-ACP (module M00572, partly present)]
1) Malonyl-[acyl-carrier protein] => Malonyl-[acp] methyl ester. Reaction R09543. No gene is listed for this step.
2) Malonyl-[acp] methyl ester => 3-Ketoglutaryl-[acp] methyl ester. Malonyl-[acp] methyl ester + Malonyl-[acyl-carrier protein] <=> 3-Ketoglutaryl-[acp] methyl ester + CO2 + Acyl-carrier protein (R10115, EC 2.3.1.179). Catalysed by 3-oxoacyl-[acyl-carrier-protein] synthase II: fabF (M28_Spy1478).
3) 3-Ketoglutaryl-[acp] methyl ester => 3-Hydroxyglutaryl-[acp] methyl ester. 3-Ketoglutaryl-[acp] methyl ester + NADPH + H+ <=> 3-Hydroxyglutaryl-[acp] methyl ester + NADP+ (R10116, EC 1.1.1.100). Catalysed by 3-oxoacyl-[acyl-carrier protein] reductase: M28_Spy0348, M28_Spy1479.
4) 3-Hydroxyglutaryl-[acp] methyl ester => Enoylglutaryl-[acp] methyl ester. 3-Hydroxyglutaryl-[acp] methyl ester <=> Enoylglutaryl-[acp] methyl ester + H2O (R10117, EC 4.2.1.59). Catalysed by 3-hydroxyacyl-[acyl-carrier-protein] dehydratase: fabZ (M28_Spy1476).
5) Enoylglutaryl-[acp] methyl ester => Glutaryl-[acp] methyl ester. Reaction R10118. No gene is listed for this step.
6) Glutaryl-[acp] methyl ester => 3-Ketopimeloyl-[acp] methyl ester. Glutaryl-[acp] methyl ester + Malonyl-[acyl-carrier protein] <=> 3-Ketopimeloyl-[acp] methyl ester + CO2 + Acyl-carrier protein (R10119, EC 2.3.1.179). Catalysed by 3-oxoacyl-[acyl-carrier-protein] synthase II: fabF.
7) 3-Ketopimeloyl-[acp] methyl ester => 3-Hydroxypimeloyl-[acp] methyl ester. 3-Ketopimeloyl-[acp] methyl ester + NADPH + H+ <=> 3-Hydroxypimeloyl-[acp] methyl ester + NADP+ (R10120, EC 1.1.1.100). Catalysed by 3-oxoacyl-[acyl-carrier protein] reductase: M28_Spy0348, M28_Spy1479.
8) 3-Hydroxypimeloyl-[acp] methyl ester => Enoylpimeloyl-[acp] methyl ester. 3-Hydroxypimeloyl-[acp] methyl ester <=> Enoylpimeloyl-[acp] methyl ester + H2O (R10121, EC 4.2.1.59). Catalysed by 3-hydroxyacyl-[acyl-carrier-protein] dehydratase: fabZ.
9) Enoylpimeloyl-[acp] methyl ester => Pimeloyl-[acyl-carrier protein] methyl ester. Reaction R10122. No gene is listed for this step.
10) Pimeloyl-[acyl-carrier protein] methyl ester => Pimeloyl-[acyl-carrier protein]. Reaction R09725. No gene is listed for this step.

[Further reactions]
Biotin => Biotinyl-5'-AMP. ATP + Biotin <=> Diphosphate + Biotinyl-5'-AMP (R01074, EC 6.3.4.15). Catalysed by BirA family transcriptional regulator, biotin operon repressor / biotin---[acetyl-CoA-carboxylase] ligase: birA (M28_Spy1102).
Biotinyl-5'-AMP => Holo-[carboxylase]. Biotinyl-5'-AMP + Apo-[carboxylase] <=> AMP + Holo-[carboxylase] (R05145, EC 6.3.4.15). Catalysed by BirA family transcriptional regulator, biotin operon repressor / biotin---[acetyl-CoA-carboxylase] ligase: birA.
